Tryptophan metabolism in Ligilactobacillus ruminis ATCC 27782
Subsystem of Lactobacillus ruminis ATCC 27782 (Tjmoutinho/Lactobacillus), a genome-scale metabolic model of Ligilactobacillus ruminis ATCC 27782. It holds 3 reactions and 2 genes.
The model file names no subsystems; reactions are grouped by the subsystem or pathway that their identifiers have in BiGG, VMH, KEGG or MetaCyc, so a group may be only a fragment of its pathway.

1. rxn03366 (rxn03366_c), EC 1.2.1.-
   H2O + NADP + 5-(2'-Formylethyl)-4,6-dihydroxypicolinate <=> NADPH + 2 H+ + 5-(2'-Carboxyethyl)-4,6-dihydroxypicolinate  (cytosol)
   Genes: 1069534_._5_._peg_._1196

2. rxn03365 (rxn03365_c), EC 1.2.1.-
   H2O + NAD + 5-(2'-Formylethyl)-4,6-dihydroxypicolinate <=> NADH + 2 H+ + 5-(2'-Carboxyethyl)-4,6-dihydroxypicolinate  (cytosol)
   Genes: 1069534_._5_._peg_._1196

3. Indole-3-acetamide amidohydrolase (rxn02222_c), EC 3.5.1.4
   H2O + Indole-3-acetamide => NH3 + Indoleacetate  (cytosol)
   Genes: 1069534_._5_._peg_._1801

Genes: 1069534_._5_._peg_._1196, 1069534_._5_._peg_._1801